De Novo Triacylglycerol Biosynthesis TG(24:1(15Z)/24:0/24:1(15Z)) (PW138857)

Organism: Mus musculus
Category: Metabolic
Propagated by homology from PW024730

Description:
A triglyceride (TG, triacylglycerol, TAG, or triacylglyceride) is an ester derived from glycerol and three fatty acids. Triglycerides are the main constituents of body fat in humans and other animals, as well as vegetable fat. They are also present in the blood to enable the bidirectional transference of adipose fat and blood glucose from the liver, and are a major component of human skin oils. (Wikipedia) De novo biosynthesis of triglycerides is also known as the phosphatidic acid pathway, and it is mainly associated with the liver and adipose tissue. All membrane-localized enzymes are coloured dark green in the image. First, dihydroxyacetone phosphate (or glycerone phosphate) from glycolysis is used by the cytosolic enzyme glycerol-3-phosphate dehydrogenase [NAD(+)] to synthesize sn-glycerol 3-phosphate. Second, the mitochondrial outer membrane enzyme glycerol-3-phosphate acyltransferase esterifies an acyl-group to the sn-1 position of sn-glycerol 3-phosphate to form 1-acyl-sn-glycerol 3-phosphate (lysophosphatidic acid or LPA). The next three steps are localized to the endoplasmic reticulum membrane. The enzyme 1-acyl-sn-glycerol-3-phosphate acyltransferase converts LPA into phosphatidic acid (1,2-diacyl-sn-glycerol 3-phosphate) by esterifying an acyl-group to the sn-2 position of the glycerol backbone. Next, magnesium-dependent phosphatidate phosphatase catalyzes the conversion of phosphatidic acid into diacylglycerol. Last, the enzyme diacylglycerol O-acyltransferase synthesizes triacylglycerol from diacylglycerol and a fatty acyl-CoA.

Reactions among these elements:
1. Dihydroxyacetone phosphate + NADH => Glycerol 3-phosphate + NAD; enzyme: Glycerol-3-phosphate dehydrogenase [NAD(+)], cytoplasmic (Gpd1)
2. Nervonoyl-CoA + Glycerol 3-phosphate => Coenzyme A + LysoPA(24:1(15Z)/0:0); enzyme: Glycerol-3-phosphate acyltransferase (Gpam)
3. LysoPA(24:1(15Z)/0:0) + Tetracosanoyl-CoA   => Coenzyme A + PA(24:1(15Z)/24:0); enzyme: 1-Acyl-sn-glycerol-3-phosphate acyltransferase
4. PA(24:1(15Z)/24:0) + Water => DG(24:1(15Z)/24:0/0:0) + Phosphate; enzyme: Phosphatidate phosphatase
5. DG(24:1(15Z)/24:0/0:0) + Nervonoyl-CoA => TG(24:1(15Z)/24:0/24:1(15Z)) + Coenzyme A; enzyme: Diacylglycerol O-acyltransferase

Proteins:
Glycerol-3-phosphate dehydrogenase [NAD(+)], cytoplasmic (Gpd1, P13707); Glycerol-3-phosphate dehydrogenase [NAD(+)], cytoplasmic (Gpd1, Q5DTS5); Glycerol-3-phosphate acyltransferase; 1-acyl-sn-glycerol-3-phosphate acyltransferase

Genes in the diagram:
Gpam, Agpat1, Lpin1, Dgat1

Metabolites:
Coenzyme A; DG(24:1(15Z)/24:0/0:0); Dihydroxyacetone phosphate; Glycerol 3-phosphate; Hydrogen Ion; LysoPA(24:1(15Z)/0:0); NAD; NADH; Nervonoyl-CoA; PA(24:1(15Z)/24:0); Phosphate; Tetracosanoyl-CoA  ; TG(24:1(15Z)/24:0/24:1(15Z)); Water